EMBL GEMs Parabacteroides johnsonii CL02T12C29: Alanine and Aspartate Metabolism
Organism: Parabacteroides johnsonii CL02T12C29
8 reactions and 14 genes.
The model file names no subsystems; reactions are grouped by the subsystem or pathway that their identifiers have in BiGG, VMH, KEGG or MetaCyc, so a group may be only a fragment of its pathway.

1. Alanine racemase, EC 5.1.1.1
   L-Alanine <=> D-Alanine  (cytosol)
   Genes: WP_008156427.1

2. L-alanine transaminase, EC 2.6.1.2
   2-Oxoglutarate + L-Alanine <=> L-Glutamate + Pyruvate  (cytosol)
   Genes: WP_008151010.1 or WP_008158425.1

3. Aspartate transaminase, EC 2.6.1.1
   2-Oxoglutarate + L-Aspartate <=> L-Glutamate + Oxaloacetate  (cytosol)
   Genes: WP_008149124.1 or WP_008149292.1 or WP_008151010.1 or WP_008154134.1 or WP_008155921.1 or WP_008158425.1

4. L-asparaginase, EC 3.5.1.38
   L-Asparagine + H2O => L-Aspartate + Ammonium  (periplasm)
   Genes: WP_008157238.1

5. L-asparaginase, EC 3.5.1.38
   L-Asparagine + H2O => L-Aspartate + Ammonium  (cytosol)
   Genes: WP_008149176.1 or WP_008157238.1

6. Asparagine synthase (glutamine-hydrolysing), EC 6.3.5.4
   L-Aspartate + ATP + L-Glutamine + H2O => AMP + L-Asparagine + L-Glutamate + H+ + Diphosphate  (cytosol)
   Genes: WP_008157278.1 or WP_008157283.1 or WP_008157622.1

7. Asparagine synthetase, EC 6.3.1.1
   L-Aspartate + ATP + Ammonium => AMP + L-Asparagine + H+ + Diphosphate  (cytosol)
   Genes: WP_008152595.1

8. L-aspartate oxidase, EC 1.4.3.2
   L-Aspartate + H2O + O2 => Hydrogen peroxide + Ammonium + Oxaloacetate  (cytosol)
   Genes: WP_008146789.1